One subsystem of 83554.74 (emmamglass/PATHGENN), a genome-scale metabolic model of Chlamydia psittaci: 39 reactions and 10 genes.
The model file names no subsystems; reactions are grouped by the subsystem or pathway that their identifiers have in BiGG, VMH, KEGG or MetaCyc, so a group may be only a fragment of its pathway.
The model names genes by KEGG entries, such as chp:CPSIT_0420. These are probably homologs, not this organism's own genes.

1. C-acyltransferase(decarboxylating, oxoacyl- and enoyl-reducing), EC 1.3.1.9, 2.3.1.86
   Myristoyl-ACP + NAD ⇌ (2E)-Tetradecenoyl-[acp] + NADH + 2 H+  (cytosol)
   Genes: chp:CPSIT_0420

2. C-acyltransferase(decarboxylating, oxoacyl- and enoyl-reducing and, EC 1.3.1.10, 2.3.1.85
   NADP + Myristoyl-ACP ⇌ NADPH + 2 H+ + (2E)-Tetradecenoyl-[acp]  (cytosol)
   Genes: chp:CPSIT_0420

3. Fatty-Acid Synthase, EC 2.3.1.85, 2.3.1.86, 4.2.1.59
   HMA ⇌ H2O + (2E)-Tetradecenoyl-[acp]  (cytosol)
   Genes: chp:CPSIT_0101

4. (3R)-3-Hydroxypalmitoyl-[acyl-carrier-protein]:NADP+ oxidoreductase, EC 1.1.1.100, 2.3.1.85, 2.3.1.86
   R-3-hydroxypalmitoyl-acyl-carrierprotein- + NADP + 2 H+ ⇌ 3-oxohexadecanoyl-acp + NADPH  (cytosol)
   Genes: chp:CPSIT_0527 or chp:CPSIT_0761

5. 3-oxoacyl-[acyl-carrier-protein] synthase, EC 2.3.1.179, 2.3.1.180, 2.3.1.41
   Myristoyl-ACP + Malonyl-acyl-carrierprotein- ⇌ CO2 + 3-oxohexadecanoyl-acp + ACP  (cytosol)
   Genes: chp:CPSIT_0899

6. 3-oxo-hexanoyl-[acyl-carrier protein] synthase, EC 2.3.1.179, 2.3.1.180, 2.3.1.41
   Malonyl-acyl-carrierprotein- + Butyryl-ACP ⇌ CO2 + 3-Oxohexanoyl-[acp] + ACP  (cytosol)
   Genes: chp:CPSIT_0899

7. 3-Hydroxyhexanoyl-[Acyl-Carrier Protein] Reductase, EC 1.1.1.100, 2.3.1.85, 2.3.1.86
   D-3-Hydroxyhexanoyl-[acp] + NADP ⇌ 3-Oxohexanoyl-[acp] + NADPH  (cytosol)
   Genes: chp:CPSIT_0527 or chp:CPSIT_0761

8. 3-oxo-decanoyl-[acyl-carrier protein] synthase, EC 2.3.1.179, 2.3.1.180, 2.3.1.41
   Octanoyl-ACP + Malonyl-acyl-carrierprotein- ⇌ CO2 + 3-oxodecanoyl-acp + ACP  (cytosol)
   Genes: chp:CPSIT_0899

9. (3R)-3-Hydroxydecanoyl-[acyl-carrier-protein]:NADP+ oxidoreductase, EC 1.1.1.100, 2.3.1.85, 2.3.1.86
   (R)-3-Hydroxydecanoyl-[acyl-carrier protein] + NADP ⇌ 3-oxodecanoyl-acp + NADPH + H+  (cytosol)
   Genes: chp:CPSIT_0527 or chp:CPSIT_0761

10. Beta-Ketoacyl-Acp Synthetase, EC 2.3.1.179, 2.3.1.180, 2.3.1.41
   Dodecanoyl-ACP + Malonyl-acyl-carrierprotein- ⇌ CO2 + 3-oxotetradecanoyl-acp + ACP  (cytosol)
   Genes: chp:CPSIT_0899

11. 3-Oxo-Meristoyl-[Acyl-Carrier Protein] Reductase, EC 1.1.1.100, 2.3.1.85, 2.3.1.86
   NADP + HMA ⇌ 3-oxotetradecanoyl-acp + NADPH  (cytosol)
   Genes: chp:CPSIT_0527 or chp:CPSIT_0761

12. 3-oxo-octanoyl-[acyl-carrier protein] synthase, EC 2.3.1.179, 2.3.1.180, 2.3.1.41
   H+ + Hexanoyl-ACP + Malonyl-acyl-carrierprotein- ⇌ CO2 + 3-oxooctanoyl-acp + ACP  (cytosol)
   Genes: chp:CPSIT_0899

13. (3R)-3-Hydroxyoctanoyl-[acyl-carrier-protein]:NADP+ oxidoreductase, EC 1.1.1.100, 2.3.1.85, 2.3.1.86
   (R)-3-Hydroxyoctanoyl-[acyl-carrier protein] + NADP ⇌ 3-oxooctanoyl-acp + NADPH + H+  (cytosol)
   Genes: chp:CPSIT_0527 or chp:CPSIT_0761

14. Acetoacetyl-[Acyl-Carrier Protein] Synthase, EC 2.3.1.179, 2.3.1.180, 2.3.1.41
   Acetyl-ACP + Malonyl-acyl-carrierprotein- ⇌ CO2 + Acetoacetyl-ACP + ACP  (cytosol)
   Genes: chp:CPSIT_0899

15. (3R)-3-Hydroxybutanoyl-[acyl-carrier protein]:NADP+ oxidoreductase, EC 1.1.1.100, 2.3.1.85, 2.3.1.86
   (R)-3-Hydroxybutanoyl-[acyl-carrier protein] + NADP ⇌ Acetoacetyl-ACP + NADPH  (cytosol)
   Genes: chp:CPSIT_0527 or chp:CPSIT_0761

16. 3-oxo-dodecanoyl-[acyl-carrier protein] synthase, EC 2.3.1.179, 2.3.1.180, 2.3.1.41
   Decanoyl-ACP + Malonyl-acyl-carrierprotein- ⇌ CO2 + 3-oxododecanoyl-acp + ACP  (cytosol)
   Genes: chp:CPSIT_0899

17. 3-Oxo-Dodecanoyl-[Acyl-Carrier Protein] Reductase, EC 1.1.1.100, 2.3.1.85, 2.3.1.86
   D-3-Hydroxydodecanoyl-[acp] + NADP ⇌ 3-oxododecanoyl-acp + NADPH  (cytosol)
   Genes: chp:CPSIT_0527 or chp:CPSIT_0761

18. 3-Oxoacyl-[Acyl-Carrier-Protein] Synthase Homolog, EC 2.3.1.-, 2.3.1.179, 2.3.1.41
   H+ + hexadecanoyl-acp + Malonyl-acyl-carrierprotein- ⇌ 3-Oxostearoyl-[acp] + CO2 + ACP  (cytosol)
   Genes: chp:CPSIT_0899

19. FabD, EC 2.3.1.39, 2.3.1.85, 2.3.1.86
   H+ + Malonyl-CoA + ACP ⇌ CoA + Malonyl-acyl-carrierprotein-  (cytosol)
   Genes: chp:CPSIT_0526

20. acetyl-CoA:[acyl-carrier-protein] S-acetyltransferase, EC 2.3.1.179, 2.3.1.180, 2.3.1.38
   Acetyl-CoA + ACP → CoA + Acetyl-ACP  (cytosol)

21. Fatty-Acid Synthase, EC 2.3.1.85, 2.3.1.86, 4.2.1.58
   (R)-3-Hydroxyoctanoyl-[acyl-carrier protein] ⇌ H2O + (2E)-Octenoyl-[acp]  (cytosol)
   Genes: chp:CPSIT_0101

22. Enoyl-[Acyl-Carrier-Protein] Reductase (Nadph) (N-C8:0), EC 1.3.1.10, 1.3.1.39, 2.3.1.85
   (2E)-Octenoyl-[acp] + NADPH + H+ ⇌ Octanoyl-ACP + NADP  (cytosol)
   Genes: chp:CPSIT_0420

23. Trans Oct-2-Enoyl-[Acp] Reductase, EC 1.3.1.9, 2.3.1.86
   NAD + Octanoyl-ACP ⇌ NADH + H+ + (2E)-Octenoyl-[acp]  (cytosol)
   Genes: chp:CPSIT_0420

24. Fatty-Acid Synthase, EC 2.3.1.85, 2.3.1.86, 4.2.1.58
   D-3-Hydroxyhexanoyl-[acp] ⇌ H2O + (2E)-Hexenoyl-[acp]  (cytosol)
   Genes: chp:CPSIT_0101

25. Enoyl-[Acyl-Carrier-Protein] Reductase (Nadph) (N-C6:0), EC 1.3.1.10, 1.3.1.39, 2.3.1.85
   (2E)-Hexenoyl-[acp] + NADPH + H+ ⇌ Hexanoyl-ACP + NADP  (cytosol)
   Genes: chp:CPSIT_0420

26. Trans Hex-2-Enoyl-[Acp]-Reductase, EC 1.3.1.9, 2.3.1.86
   NAD + Hexanoyl-ACP ⇌ NADH + H+ + (2E)-Hexenoyl-[acp]  (cytosol)
   Genes: chp:CPSIT_0420

27. Fatty-Acid Synthase, EC 2.3.1.85, 2.3.1.86, 4.2.1.58
   (R)-3-Hydroxydecanoyl-[acyl-carrier protein] ⇌ H2O + H+ + (2E)-Decenoyl-[acp]  (cytosol)
   Genes: chp:CPSIT_0101

28. 2enoyl-acp reductase (c10:0), EC 1.3.1.9, 2.3.1.86
   Decanoyl-ACP + NAD ⇌ (2E)-Decenoyl-[acp] + NADH + 2 H+  (cytosol)
   Genes: chp:CPSIT_0420

29. Enoyl-[Acyl-Carrier-Protein] Reductase (Nadph) (N-C10:0), EC 1.3.1.10, 2.3.1.85
   NADPH + 2 H+ + (2E)-Decenoyl-[acp] ⇌ NADP + Decanoyl-ACP  (cytosol)
   Genes: chp:CPSIT_0420

30. Crotonoyl-[Acyl-Carrier-Protein] Hydratase, EC 4.2.1.58
   (R)-3-Hydroxybutanoyl-[acyl-carrier protein] ⇌ H2O + But-2-enoyl-[acyl-carrier protein]  (cytosol)
   Genes: chp:CPSIT_0101

31. 2enoyl-acp reductase (c4:0), EC 1.3.1.9, 2.3.1.86
   Butyryl-ACP + NAD ⇌ But-2-enoyl-[acyl-carrier protein] + NADH + 2 H+  (cytosol)
   Genes: chp:CPSIT_0420

32. Enoyl-[Acyl-Carrier-Protein] Reductase (Nadph) (N-C4:0), EC 1.3.1.10
   NADPH + 2 H+ + But-2-enoyl-[acyl-carrier protein] ⇌ NADP + Butyryl-ACP  (cytosol)
   Genes: chp:CPSIT_0420

33. Fatty-Acid Synthase, EC 2.3.1.85, 2.3.1.86, 4.2.1.58
   D-3-Hydroxydodecanoyl-[acp] ⇌ H2O + (2E)-Dodecenoyl-[acp]  (cytosol)
   Genes: chp:CPSIT_0101

34. Trans Dodec-2-Enoyl-[Acp] Reductase, EC 1.3.1.9, 2.3.1.86
   Dodecanoyl-ACP + NAD ⇌ (2E)-Dodecenoyl-[acp] + NADH + 2 H+  (cytosol)
   Genes: chp:CPSIT_0420

35. Enoyl-[Acyl-Carrier-Protein] Reductase (Nadph) (N-C12:0), EC 1.3.1.10, 1.3.1.39, 2.3.1.85
   NADPH + 2 H+ + (2E)-Dodecenoyl-[acp] ⇌ NADP + Dodecanoyl-ACP  (cytosol)
   Genes: chp:CPSIT_0420

36. Fatty-Acid Synthase, EC 2.3.1.85, 2.3.1.86, 4.2.1.61
   2 H+ + R-3-hydroxypalmitoyl-acyl-carrierprotein- ⇌ H2O + (2E)-Hexadecenoyl-[acp]  (cytosol)
   Genes: chp:CPSIT_0101

37. Hexadecanoyl-[Acyl-Carrier Protein:Malonyl-Coa, EC 1.3.1.10, 2.3.1.85
   (2E)-Hexadecenoyl-[acp] + NADPH + H+ ⇌ hexadecanoyl-acp + NADP  (cytosol)
   Genes: chp:CPSIT_0420

38. 2enoyl-acp reductase (c16:0), EC 1.3.1.9, 2.3.1.86
   NAD + hexadecanoyl-acp ⇌ NADH + H+ + (2E)-Hexadecenoyl-[acp]  (cytosol)
   Genes: chp:CPSIT_0420

39. ACCOACr, EC 6.4.1.2
   H2CO3 + ATP + Acetyl-CoA → Malonyl-CoA + ADP + Phosphate + H+  (cytosol)
   Genes: chp:CPSIT_0375 or chp:CPSIT_0597 or chp:CPSIT_0412 or chp:CPSIT_0598

Subsystem: Fatty acid biosynthesis